ecModel (SysBioChalmers/EnzymeConstrained_humanModels): Eicosanoid metabolism
Organism: Homo sapiens
85 reactions and 17 genes.

reaction | equation | compartment | EC | gene rule | PMID
Leukotriene-B4 20-Monooxygenase | 10,11-dihydro-12-epi-LTB4 + H+ + NADPH + O2 → 20-OH-10,11-dihydro-LTB4 + H2O + NADP+ | cytosol | 1.14.13.30 | - | -
Acyl Coenzyme A Oxidase (arm) | O2 + omega-COOH-dinor-LTE4-CoA → pmet_RE3580X | peroxisome | - | ACAA1 or ACOX3 or ACOX1 or ACOX2 | -
Acyl Coenzyme A Oxidase (No1) | 1.8769e-05 prot_P09110 [extracellular] + pmet_RE3580X [peroxisome] → 18-COOH-(16E)-dinor-LTE5-CoA [peroxisome] + H2O2 [peroxisome] | several | - | ACAA1 | -
Acyl Coenzyme A Oxidase (No2) | 12.8601 prot_O15254 [extracellular] + pmet_RE3580X [peroxisome] → 18-COOH-(16E)-dinor-LTE5-CoA [peroxisome] + H2O2 [peroxisome] | several | - | ACOX3 | -
Acyl Coenzyme A Oxidase (No3) | 12.8601 prot_Q15067 [extracellular] + pmet_RE3580X [peroxisome] → 18-COOH-(16E)-dinor-LTE5-CoA [peroxisome] + H2O2 [peroxisome] | several | - | ACOX1 | -
Acyl Coenzyme A Oxidase (No4) | 6.797e-06 prot_Q99424 [extracellular] + pmet_RE3580X [peroxisome] → 18-COOH-(16E)-dinor-LTE5-CoA [peroxisome] + H2O2 [peroxisome] | several | - | ACOX2 | -
HMR_8552 | H2O + LTD4 → glycine + leukotriene E4 | cytosol | - | - | -
(reversible) | glycine + leukotriene E4 → H2O + LTD4 | cytosol | - | - | -
Formation of Thromboxane B2 | H2O + thromboxane A2 → Thromboxane B2 | cytosol | - | - | -
NAD Dependent 11-Hydroxythromboxane B2 Dehydrogenase | NAD+ + Thromboxane B2 → 11-dehydro-thromboxane B2 + H+ + NADH | cytosol | - | - | -
Formation of Thromboxane B2 (reversible) | Thromboxane B2 → H2O + thromboxane A2 | cytosol | - | - | -
(arm) | (13E)-11alpha-hydroxy-9,15-dioxoprost-13-enoate + H+ + NADPH → pmet_HMR_8546 | cytosol | - | DHRS4 or CBR1 or CBR3 | -
(No1) | 1.5518e-06 prot_Q9BTZ2 [extracellular] + pmet_HMR_8546 [cytosol] → NADP+ [cytosol] + prostaglandin E1 [cytosol] | several | - | DHRS4 | -
(reversible) (arm) | NADP+ + prostaglandin E1 → pmet_HMR_8546_REV | cytosol | - | DHRS4 or CBR1 or CBR3 | -
(reversible) (No1) | 1.1431e-06 prot_Q9BTZ2 [extracellular] + pmet_HMR_8546_REV [cytosol] → (13E)-11alpha-hydroxy-9,15-dioxoprost-13-enoate [cytosol] + H+ [cytosol] + NADPH [cytosol] | several | - | DHRS4 | -
(reversible) (No2) | 1.1431e-06 prot_P16152 [extracellular] + pmet_HMR_8546_REV [cytosol] → (13E)-11alpha-hydroxy-9,15-dioxoprost-13-enoate [cytosol] + H+ [cytosol] + NADPH [cytosol] | several | - | CBR1 | -
(reversible) (No3) | 1.1431e-06 prot_O75828 [extracellular] + pmet_HMR_8546_REV [cytosol] → (13E)-11alpha-hydroxy-9,15-dioxoprost-13-enoate [cytosol] + H+ [cytosol] + NADPH [cytosol] | several | - | CBR3 | -
(No2) | 1.5518e-06 prot_P16152 [extracellular] + pmet_HMR_8546 [cytosol] → NADP+ [cytosol] + prostaglandin E1 [cytosol] | several | - | CBR1 | -
(No3) | 1.5518e-06 prot_O75828 [extracellular] + pmet_HMR_8546 [cytosol] → NADP+ [cytosol] + prostaglandin E1 [cytosol] | several | - | CBR3 | -
(arm) | H2O + leukotriene C4 → pmet_HMR_8548 | endoplasmic reticulum | - | GGT1 or GGT7 | -
(No1) | 2.4155e-07 prot_P19440 [extracellular] + pmet_HMR_8548 [endoplasmic reticulum] → glutamate [endoplasmic reticulum] + LTD4 [endoplasmic reticulum] | several | - | GGT1 | -
(reversible) (arm) | glutamate + LTD4 → pmet_HMR_8548_REV | endoplasmic reticulum | - | GGT1 or GGT7 | -
(reversible) (No1) | 2.4155e-07 prot_P19440 [extracellular] + pmet_HMR_8548_REV [endoplasmic reticulum] → H2O [endoplasmic reticulum] + leukotriene C4 [endoplasmic reticulum] | several | - | GGT1 | -
(reversible) (No2) | 2.4155e-07 prot_Q9UJ14 [extracellular] + pmet_HMR_8548_REV [endoplasmic reticulum] → H2O [endoplasmic reticulum] + leukotriene C4 [endoplasmic reticulum] | several | - | GGT7 | -
(No2) | 2.4155e-07 prot_Q9UJ14 [extracellular] + pmet_HMR_8548 [endoplasmic reticulum] → glutamate [endoplasmic reticulum] + LTD4 [endoplasmic reticulum] | several | - | GGT7 | -
(No1) | prostaglandin D2 [endoplasmic reticulum] + 0.00010522 prot_P41222 [extracellular] → prostaglandin H2 [endoplasmic reticulum] | several | - | PTGDS | -
(reversible) (No1) | prostaglandin H2 [endoplasmic reticulum] + 0.00010522 prot_P41222 [extracellular] → prostaglandin D2 [endoplasmic reticulum] | several | - | PTGDS | -
(reversible) (arm) | prostaglandin H2 → pmet_HMR_8560_REV | endoplasmic reticulum | - | PTGES3 or PTGES2 or PTGES | -
(reversible) (No1) | 5.5556e-06 prot_Q15185 [extracellular] + pmet_HMR_8560_REV [endoplasmic reticulum] → prostaglandin E2 [endoplasmic reticulum] | several | - | PTGES3 | -
(arm) | prostaglandin E2 → pmet_HMR_8560 | endoplasmic reticulum | - | PTGES3 or PTGES2 or PTGES | -
(No1) | 3.7037e-06 prot_Q15185 [extracellular] + pmet_HMR_8560 [endoplasmic reticulum] → prostaglandin H2 [endoplasmic reticulum] | several | - | PTGES3 | -
(No2) | 3.7037e-06 prot_Q9H7Z7 [extracellular] + pmet_HMR_8560 [endoplasmic reticulum] → prostaglandin H2 [endoplasmic reticulum] | several | - | PTGES2 | -
(No3) | 3.7037e-06 prot_O14684 [extracellular] + pmet_HMR_8560 [endoplasmic reticulum] → prostaglandin H2 [endoplasmic reticulum] | several | - | PTGES | -
(reversible) (No2) | 5.5556e-06 prot_Q9H7Z7 [extracellular] + pmet_HMR_8560_REV [endoplasmic reticulum] → prostaglandin E2 [endoplasmic reticulum] | several | - | PTGES2 | -
(reversible) (No3) | 5.5556e-06 prot_O14684 [extracellular] + pmet_HMR_8560_REV [endoplasmic reticulum] → prostaglandin E2 [endoplasmic reticulum] | several | - | PTGES | -
Long-Chain-Fatty-Acid- Coenzyme A Ligase (arm) | 6,7-dihydro-5-oxo-12-epi-LTB4 + ATP + CoA → pmet_RE3335M | mitochondria | - | ACSL4 or ACSL3 or ACSL1 | -
Long-Chain-Fatty-Acid- Coenzyme A Ligase (No1) | 0.0095785 prot_O60488 [extracellular] + pmet_RE3335M [mitochondria] → 5-oxo-12(R)-hydroxy-eicosa-(8E,10E,14Z)-trienoyl-CoA [mitochondria] + AMP [mitochondria] + PPi [mitochondria] | several | - | ACSL4 | -
Long-Chain-Fatty-Acid- Coenzyme A Ligase (reversible) (arm) | 5-oxo-12(R)-hydroxy-eicosa-(8E,10E,14Z)-trienoyl-CoA + AMP + PPi → pmet_RE3335M_REV | mitochondria | - | ACSL4 or ACSL3 or ACSL1 | -
Long-Chain-Fatty-Acid- Coenzyme A Ligase (reversible) (No1) | 0.00023148 prot_O60488 [extracellular] + pmet_RE3335M_REV [mitochondria] → 6,7-dihydro-5-oxo-12-epi-LTB4 [mitochondria] + ATP [mitochondria] + CoA [mitochondria] | several | - | ACSL4 | -
Long-Chain-Fatty-Acid- Coenzyme A Ligase (reversible) (No2) | 0.00023148 prot_O95573 [extracellular] + pmet_RE3335M_REV [mitochondria] → 6,7-dihydro-5-oxo-12-epi-LTB4 [mitochondria] + ATP [mitochondria] + CoA [mitochondria] | several | - | ACSL3 | -
Long-Chain-Fatty-Acid- Coenzyme A Ligase (reversible) (No3) | 0.00023148 prot_P33121 [extracellular] + pmet_RE3335M_REV [mitochondria] → 6,7-dihydro-5-oxo-12-epi-LTB4 [mitochondria] + ATP [mitochondria] + CoA [mitochondria] | several | - | ACSL1 | -
Long-Chain-Fatty-Acid- Coenzyme A Ligase (No2) | 0.0095785 prot_O95573 [extracellular] + pmet_RE3335M [mitochondria] → 5-oxo-12(R)-hydroxy-eicosa-(8E,10E,14Z)-trienoyl-CoA [mitochondria] + AMP [mitochondria] + PPi [mitochondria] | several | - | ACSL3 | -
Long-Chain-Fatty-Acid- Coenzyme A Ligase (No3) | 0.0095785 prot_P33121 [extracellular] + pmet_RE3335M [mitochondria] → 5-oxo-12(R)-hydroxy-eicosa-(8E,10E,14Z)-trienoyl-CoA [mitochondria] + AMP [mitochondria] + PPi [mitochondria] | several | - | ACSL1 | -
Long-Chain-Fatty-Acid- Coenzyme A Ligase (arm) | 6,7-dihydro-5-oxo-12-epi-LTB4 + ATP + CoA → pmet_RE3335R | endoplasmic reticulum | - | ACSL4 or ACSL3 or ACSL1 | -
Long-Chain-Fatty-Acid- Coenzyme A Ligase (No1) | 0.0095785 prot_O60488 [extracellular] + pmet_RE3335R [endoplasmic reticulum] → 5-oxo-12(R)-hydroxy-eicosa-(8E,10E,14Z)-trienoyl-CoA [endoplasmic reticulum] + AMP [endoplasmic reticulum] + PPi [endoplasmic reticulum] | several | - | ACSL4 | -
Long-Chain-Fatty-Acid- Coenzyme A Ligase (reversible) (arm) | 5-oxo-12(R)-hydroxy-eicosa-(8E,10E,14Z)-trienoyl-CoA + AMP + PPi → pmet_RE3335R_REV | endoplasmic reticulum | - | ACSL4 or ACSL3 or ACSL1 | -
Long-Chain-Fatty-Acid- Coenzyme A Ligase (reversible) (No1) | 0.00023148 prot_O60488 [extracellular] + pmet_RE3335R_REV [endoplasmic reticulum] → 6,7-dihydro-5-oxo-12-epi-LTB4 [endoplasmic reticulum] + ATP [endoplasmic reticulum] + CoA [endoplasmic reticulum] | several | - | ACSL4 | -
Long-Chain-Fatty-Acid- Coenzyme A Ligase (reversible) (No2) | 0.00023148 prot_O95573 [extracellular] + pmet_RE3335R_REV [endoplasmic reticulum] → 6,7-dihydro-5-oxo-12-epi-LTB4 [endoplasmic reticulum] + ATP [endoplasmic reticulum] + CoA [endoplasmic reticulum] | several | - | ACSL3 | -
Long-Chain-Fatty-Acid- Coenzyme A Ligase (reversible) (No3) | 0.00023148 prot_P33121 [extracellular] + pmet_RE3335R_REV [endoplasmic reticulum] → 6,7-dihydro-5-oxo-12-epi-LTB4 [endoplasmic reticulum] + ATP [endoplasmic reticulum] + CoA [endoplasmic reticulum] | several | - | ACSL1 | -
Long-Chain-Fatty-Acid- Coenzyme A Ligase (No2) | 0.0095785 prot_O95573 [extracellular] + pmet_RE3335R [endoplasmic reticulum] → 5-oxo-12(R)-hydroxy-eicosa-(8E,10E,14Z)-trienoyl-CoA [endoplasmic reticulum] + AMP [endoplasmic reticulum] + PPi [endoplasmic reticulum] | several | - | ACSL3 | -
Long-Chain-Fatty-Acid- Coenzyme A Ligase (No3) | 0.0095785 prot_P33121 [extracellular] + pmet_RE3335R [endoplasmic reticulum] → 5-oxo-12(R)-hydroxy-eicosa-(8E,10E,14Z)-trienoyl-CoA [endoplasmic reticulum] + AMP [endoplasmic reticulum] + PPi [endoplasmic reticulum] | several | - | ACSL1 | -
Long-Chain-Fatty-Acid- Coenzyme A Ligase (arm) | 6,7-dihydro-5-oxo-12-epi-LTB4 + ATP + CoA → pmet_RE3335X | peroxisome | - | ACSL4 or ACSL3 or ACSL1 | -
Long-Chain-Fatty-Acid- Coenzyme A Ligase (No1) | 0.0095785 prot_O60488 [extracellular] + pmet_RE3335X [peroxisome] → 5-oxo-12(R)-hydroxy-eicosa-(8E,10E,14Z)-trienoyl-CoA [peroxisome] + AMP [peroxisome] + PPi [peroxisome] | several | - | ACSL4 | -
Long-Chain-Fatty-Acid- Coenzyme A Ligase (reversible) (arm) | 5-oxo-12(R)-hydroxy-eicosa-(8E,10E,14Z)-trienoyl-CoA + AMP + PPi → pmet_RE3335X_REV | peroxisome | - | ACSL4 or ACSL3 or ACSL1 | -
Long-Chain-Fatty-Acid- Coenzyme A Ligase (reversible) (No1) | 0.00023148 prot_O60488 [extracellular] + pmet_RE3335X_REV [peroxisome] → 6,7-dihydro-5-oxo-12-epi-LTB4 [peroxisome] + ATP [peroxisome] + CoA [peroxisome] | several | - | ACSL4 | -
Long-Chain-Fatty-Acid- Coenzyme A Ligase (reversible) (No2) | 0.00023148 prot_O95573 [extracellular] + pmet_RE3335X_REV [peroxisome] → 6,7-dihydro-5-oxo-12-epi-LTB4 [peroxisome] + ATP [peroxisome] + CoA [peroxisome] | several | - | ACSL3 | -
Long-Chain-Fatty-Acid- Coenzyme A Ligase (reversible) (No3) | 0.00023148 prot_P33121 [extracellular] + pmet_RE3335X_REV [peroxisome] → 6,7-dihydro-5-oxo-12-epi-LTB4 [peroxisome] + ATP [peroxisome] + CoA [peroxisome] | several | - | ACSL1 | -
Long-Chain-Fatty-Acid- Coenzyme A Ligase (No2) | 0.0095785 prot_O95573 [extracellular] + pmet_RE3335X [peroxisome] → 5-oxo-12(R)-hydroxy-eicosa-(8E,10E,14Z)-trienoyl-CoA [peroxisome] + AMP [peroxisome] + PPi [peroxisome] | several | - | ACSL3 | -
Long-Chain-Fatty-Acid- Coenzyme A Ligase (No3) | 0.0095785 prot_P33121 [extracellular] + pmet_RE3335X [peroxisome] → 5-oxo-12(R)-hydroxy-eicosa-(8E,10E,14Z)-trienoyl-CoA [peroxisome] + AMP [peroxisome] + PPi [peroxisome] | several | - | ACSL1 | -
Long-Chain-Fatty-Acid- Coenzyme A Ligase (arm) | 10,11-dihydro-12-epi-LTB4 + ATP + CoA → pmet_RE3446M | mitochondria | - | ACSL4 or ACSL3 or ACSL1 | -
Long-Chain-Fatty-Acid- Coenzyme A Ligase (No1) | 0.0095785 prot_O60488 [extracellular] + pmet_RE3446M [mitochondria] → 10,11-dihydro-LTB4-CoA [mitochondria] + AMP [mitochondria] + PPi [mitochondria] | several | - | ACSL4 | -
Long-Chain-Fatty-Acid- Coenzyme A Ligase (reversible) (arm) | 10,11-dihydro-LTB4-CoA + AMP + PPi → pmet_RE3446M_REV | mitochondria | - | ACSL4 or ACSL3 or ACSL1 | -
Long-Chain-Fatty-Acid- Coenzyme A Ligase (reversible) (No1) | 0.00023148 prot_O60488 [extracellular] + pmet_RE3446M_REV [mitochondria] → 10,11-dihydro-12-epi-LTB4 [mitochondria] + ATP [mitochondria] + CoA [mitochondria] | several | - | ACSL4 | -
Long-Chain-Fatty-Acid- Coenzyme A Ligase (reversible) (No2) | 0.00023148 prot_O95573 [extracellular] + pmet_RE3446M_REV [mitochondria] → 10,11-dihydro-12-epi-LTB4 [mitochondria] + ATP [mitochondria] + CoA [mitochondria] | several | - | ACSL3 | -
Long-Chain-Fatty-Acid- Coenzyme A Ligase (reversible) (No3) | 0.00023148 prot_P33121 [extracellular] + pmet_RE3446M_REV [mitochondria] → 10,11-dihydro-12-epi-LTB4 [mitochondria] + ATP [mitochondria] + CoA [mitochondria] | several | - | ACSL1 | -
Long-Chain-Fatty-Acid- Coenzyme A Ligase (No2) | 0.0095785 prot_O95573 [extracellular] + pmet_RE3446M [mitochondria] → 10,11-dihydro-LTB4-CoA [mitochondria] + AMP [mitochondria] + PPi [mitochondria] | several | - | ACSL3 | -
Long-Chain-Fatty-Acid- Coenzyme A Ligase (No3) | 0.0095785 prot_P33121 [extracellular] + pmet_RE3446M [mitochondria] → 10,11-dihydro-LTB4-CoA [mitochondria] + AMP [mitochondria] + PPi [mitochondria] | several | - | ACSL1 | -
Long-Chain-Fatty-Acid- Coenzyme A Ligase (arm) | ATP + CoA + 10,11-dihydro-12-epi-LTB4 → pmet_RE3446R | endoplasmic reticulum | - | ACSL4 or ACSL3 or ACSL1 | -
Long-Chain-Fatty-Acid- Coenzyme A Ligase (No1) | 0.0095785 prot_O60488 [extracellular] + pmet_RE3446R [endoplasmic reticulum] → 10,11-dihydro-LTB4-CoA [endoplasmic reticulum] + AMP [endoplasmic reticulum] + PPi [endoplasmic reticulum] | several | - | ACSL4 | -
Long-Chain-Fatty-Acid- Coenzyme A Ligase (reversible) (arm) | 10,11-dihydro-LTB4-CoA + AMP + PPi → pmet_RE3446R_REV | endoplasmic reticulum | - | ACSL4 or ACSL3 or ACSL1 | -
Long-Chain-Fatty-Acid- Coenzyme A Ligase (reversible) (No1) | 0.00023148 prot_O60488 [extracellular] + pmet_RE3446R_REV [endoplasmic reticulum] → ATP [endoplasmic reticulum] + CoA [endoplasmic reticulum] + 10,11-dihydro-12-epi-LTB4 [endoplasmic reticulum] | several | - | ACSL4 | -
Long-Chain-Fatty-Acid- Coenzyme A Ligase (reversible) (No2) | 0.00023148 prot_O95573 [extracellular] + pmet_RE3446R_REV [endoplasmic reticulum] → ATP [endoplasmic reticulum] + CoA [endoplasmic reticulum] + 10,11-dihydro-12-epi-LTB4 [endoplasmic reticulum] | several | - | ACSL3 | -
Long-Chain-Fatty-Acid- Coenzyme A Ligase (reversible) (No3) | 0.00023148 prot_P33121 [extracellular] + pmet_RE3446R_REV [endoplasmic reticulum] → ATP [endoplasmic reticulum] + CoA [endoplasmic reticulum] + 10,11-dihydro-12-epi-LTB4 [endoplasmic reticulum] | several | - | ACSL1 | -
Long-Chain-Fatty-Acid- Coenzyme A Ligase (No2) | 0.0095785 prot_O95573 [extracellular] + pmet_RE3446R [endoplasmic reticulum] → 10,11-dihydro-LTB4-CoA [endoplasmic reticulum] + AMP [endoplasmic reticulum] + PPi [endoplasmic reticulum] | several | - | ACSL3 | -
Long-Chain-Fatty-Acid- Coenzyme A Ligase (No3) | 0.0095785 prot_P33121 [extracellular] + pmet_RE3446R [endoplasmic reticulum] → 10,11-dihydro-LTB4-CoA [endoplasmic reticulum] + AMP [endoplasmic reticulum] + PPi [endoplasmic reticulum] | several | - | ACSL1 | -
Long-Chain-Fatty-Acid- Coenzyme A Ligase (arm) | 10,11-dihydro-12-epi-LTB4 + ATP + CoA → pmet_RE3446X | peroxisome | - | ACSL4 or ACSL3 or ACSL1 | -
Long-Chain-Fatty-Acid- Coenzyme A Ligase (No1) | 0.0095785 prot_O60488 [extracellular] + pmet_RE3446X [peroxisome] → 10,11-dihydro-LTB4-CoA [peroxisome] + AMP [peroxisome] + PPi [peroxisome] | several | - | ACSL4 | -
Long-Chain-Fatty-Acid- Coenzyme A Ligase (reversible) (arm) | 10,11-dihydro-LTB4-CoA + AMP + PPi → pmet_RE3446X_REV | peroxisome | - | ACSL4 or ACSL3 or ACSL1 | -
Long-Chain-Fatty-Acid- Coenzyme A Ligase (reversible) (No1) | 0.00023148 prot_O60488 [extracellular] + pmet_RE3446X_REV [peroxisome] → 10,11-dihydro-12-epi-LTB4 [peroxisome] + ATP [peroxisome] + CoA [peroxisome] | several | - | ACSL4 | -
Long-Chain-Fatty-Acid- Coenzyme A Ligase (reversible) (No2) | 0.00023148 prot_O95573 [extracellular] + pmet_RE3446X_REV [peroxisome] → 10,11-dihydro-12-epi-LTB4 [peroxisome] + ATP [peroxisome] + CoA [peroxisome] | several | - | ACSL3 | -
Long-Chain-Fatty-Acid- Coenzyme A Ligase (reversible) (No3) | 0.00023148 prot_P33121 [extracellular] + pmet_RE3446X_REV [peroxisome] → 10,11-dihydro-12-epi-LTB4 [peroxisome] + ATP [peroxisome] + CoA [peroxisome] | several | - | ACSL1 | -
Long-Chain-Fatty-Acid- Coenzyme A Ligase (No2) | 0.0095785 prot_O95573 [extracellular] + pmet_RE3446X [peroxisome] → 10,11-dihydro-LTB4-CoA [peroxisome] + AMP [peroxisome] + PPi [peroxisome] | several | - | ACSL3 | -
Long-Chain-Fatty-Acid- Coenzyme A Ligase (No3) | 0.0095785 prot_P33121 [extracellular] + pmet_RE3446X [peroxisome] → 10,11-dihydro-LTB4-CoA [peroxisome] + AMP [peroxisome] + PPi [peroxisome] | several | - | ACSL1 | -
Formation of 15-Keto-Prostaglandin F2A (No1) | NAD+ [cytosol] + prostaglandin F2alpha [cytosol] + 5.9102e-06 prot_P15428 [extracellular] → H+ [cytosol] + NADH [cytosol] + 15-Keto-Prostaglandin F2A [cytosol] | several | - | HPGD | -
Formation of 15-Keto-Prostaglandin F2A (reversible) (No1) | H+ [cytosol] + NADH [cytosol] + 15-Keto-Prostaglandin F2A [cytosol] + 5.5556e-06 prot_P15428 [extracellular] → NAD+ [cytosol] + prostaglandin F2alpha [cytosol] | several | - | HPGD | -